# Base excision repair - Acidovorax sp. 1608163
KEGG pathway acio03410
Organism: Acidovorax sp. 1608163 (Prokaryotes > Bacteria > Betaproteobacteria > Acidovorax)
The steps and any description are KEGG's general ones. This genome's genes are matched to them by orthology.
Only part of this genome's gene assignments is listed here.
Class: Genetic Information Processing > Replication and repair

## Genes
* xth (EAG14_05835): exodeoxyribonuclease III [K01142; EC 3.1.11.2]
* xth (EAG14_20460): exodeoxyribonuclease III [K01142; EC 3.1.11.2]
* EAG14_19505: DNA-3-methyladenine glycosylase I [K01246; EC 3.2.2.20]
* EAG14_11880: DNA-3-methyladenine glycosylase 2 family protein [K01247; EC 3.2.2.21]
* ligA (EAG14_09905): NAD-dependent DNA ligase LigA [K01972; EC 6.5.1.2]
* polA (EAG14_15855): DNA polymerase I [K02335; EC 2.7.7.7]
* mutY (EAG14_15520): A/G-specific adenine glycosylase [K03575; EC 3.2.2.31]
* EAG14_01955: uracil-DNA glycosylase [K03648; EC 3.2.2.27]
* recJ (EAG14_15235): single-stranded-DNA-specific exonuclease RecJ [K07462; EC 3.1.-.-]
* EAG14_15530: bifunctional DNA-formamidopyrimidine glycosylase/DNA-(apurinic or apyrimidinic site) lyase [K10563; EC 3.2.2.23, 4.2.99.18]
* nth (EAG14_08395): endonuclease III [K10773; EC 3.2.2.-, 4.2.99.18]
* EAG14_08875: DNA-3-methyladenine glycosylase 2 family protein [K13529; EC 3.2.2.21]
* EAG14_01080: DNA metabolism protein [K21929; EC 3.2.2.27]
* EAG14_01385: hypothetical protein [K21929; EC 3.2.2.27]
